KBase model GCF_001553935.1: Lysine biosynthesis
Organism: Actinomyces oris
8 reactions and 4 genes.
The model file names no subsystems; reactions are grouped by the subsystem or pathway that their identifiers have in BiGG, VMH, KEGG or MetaCyc, so a group may be only a fragment of its pathway.

- LL-2,6-Diaminopimelate <-> meso-2,6-Diaminopimelate in the cytosol. LL-2,6-Diaminoheptanedioate 2-epimerase (EC 5.1.1.7), encoded by AXE84_RS00305. KEGG R02735.
- H2O + NADP + meso-2,6-Diaminopimelate <-> NADPH + NH3 + H+ + L-2-Amino-6-oxopimelate in the cytosol. meso-2,6-diaminoheptanedioate:NADP+ oxidoreductase (deaminating) (EC 1.4.1.16), encoded by AXE84_RS06435. KEGG R02755.
- L-2-Amino-6-oxopimelate <-> H2O + H+ + tetrahydrodipicolinate in the cytosol. rxn03012 (EC 3.5.99.-), no gene assigned. KEGG R04336.
- H+ + meso-2,6-Diaminopimelate -> CO2 + L-Lysine in the cytosol. meso-2,6-diaminoheptanedioate carboxy-lyase (L-lysine-forming) (EC 4.1.1.20), encoded by AXE84_RS08340. KEGG R00451.
- ATP + meso-2,6-Diaminopimelate + UDP-N-acetylmuramoyl-L-alanyl-D-glutamate -> ADP + Phosphate + H+ + UDP-N-acetylmuramoyl-L-alanyl-D-gamma-glutamyl-meso-2-6-diaminopimelate in the cytosol. UDP-N-acetylmuramoyl-L-alanyl-D-glutamate:(L)-meso-2,6-diaminoheptanedioate gamma-ligase (ADP-forming) (EC 6.3.2.13), no gene assigned. KEGG R02788.
- ATP + Ala-Ala + UDP-N-acetylmuramoyl-L-alanyl-D-gamma-glutamyl-meso-2-6-diaminopimelate -> ADP + Phosphate + H+ + UDP-N-acetylmuramoyl-L-alanyl-D-glutamyl-6-carboxy-L-lysyl-D-alanyl- D-alanine in the cytosol. UDP-N-acetylmuramoyl-L-alanyl-D-glutamyl-meso-2,6-diaminoheptanedioate:D-alanyl-D-alanine ligase(ADP-forming) (EC 6.3.2.10, 6.3.2.15), no gene assigned. KEGG R04617.
- CoA + N-Succinyl-L-2-amino-6-oxopimelate -> H2O + Succinyl-CoA + tetrahydrodipicolinate in the cytosol. Succinyl-CoA:2,3,4,5-tetrahydropyridine-2,6-dicarboxylate N-succinyltransferase (EC 2.3.1.117), encoded by AXE84_RS07225. KEGG R04365.
- NADPH + H+ + Dihydrodipicolinate -> NADP + tetrahydrodipicolinate in the cytosol. 2,3,4,5-Tetrahydrodipicolinate:NADP+ oxidoreductase (EC 1.3.1.26), no gene assigned. KEGG R04199.